AGORA2 Veillonella sp HPA0037: genome-scale metabolic model of Veillonella sp HPA0037 (version 2.01)
AGORA2 reconstructs the metabolism of human-associated microbes: drafts from KBase/ModelSEED refined with the DEMETER pipeline (Heinken et al. 2023, PMID 36658342).

The model has 1119 reactions, 1056 metabolites and 469 genes. Metabolites by compartment: cytosol 804, extracellular space 126, periplasm 126.

Subsystems (reactions, genes):
- Transport, periplasmatic: 260, 0
- Exchange/demand reaction: 134, 101
- Glycerophospholipid metabolism: 94, 10
- Fatty acid synthesis: 88, 4
- Nucleotide interconversion: 39, 19
- Lipopolysaccharide biosynthesis: 30, 15
- Cell wall biosynthesis: 28, 16
- Vitamin B12 metabolism: 25, 16
- Valine, leucine, and isoleucine metabolism: 21, 12
- Folate metabolism: 21, 14
- Glycolysis/gluconeogenesis: 20, 18
- Methionine and cysteine metabolism: 20, 14
- Peptide metabolism: 18, 3
- Ubiquinone and other terpenoid-quinone biosynthesis: 18, 6
- Arginine and proline metabolism: 17, 15
- Citric acid cycle: 17, 12
- Pyruvate metabolism: 15, 15
- Terpenoid backbone biosynthesis: 14, 8
- Pentose phosphate pathway: 14, 13
- Aminosugar metabolism: 11, 12
- Purine synthesis: 11, 9
- Vitamin B2 metabolism: 11, 7
- Histidine metabolism: 11, 11
- Glycine, serine, alanine, and threonine metabolism: 10, 10
- Reactions with no subsystem: 10, 2
- Phenylalanine metabolism: 10, 10
- Tryptophan metabolism: 9, 7
- Fatty acid oxidation: 9, 5
- CoA synthesis: 9, 7
- Pyrimidine synthesis: 9, 15
- Heme synthesis: 9, 8
- Alanine and aspartate metabolism: 7, 8
- Pyrimidine catabolism: 7, 5
- NAD metabolism: 7, 8
- Vitamin B6 metabolism: 6, 3
- Propanoate metabolism: 6, 7
- Lysine metabolism: 5, 4
- Urea cycle: 5, 4
- Glutamate metabolism: 5, 6
- Biotin metabolism: 5, 5
- Thiamine metabolism: 5, 3
- Nucleotide salvage pathway: 4, 4
- Drug metabolism: 4, 3
- Cholesterol metabolism: 4, 3
- Glyoxylate and dicarboxylate metabolism: 4, 8
- Purine catabolism: 3, 5
- Tetrahydrobiopterin metabolism: 3, 3
- Galactose metabolism: 3, 3
- Tyrosine metabolism: 3, 5
- Pentose and glucuronate interconversions: 2, 2
- Glutathione metabolism: 2, 3
- Nucleotide sugar metabolism: 2, 1
- tRNA Charging: 2, 2
- ROS detoxification: 2, 3
- Beta-alanine metabolism: 1, 1
- Aminobenzoate degradation: 1, 1
- Transport, extracellular: 1, 0
- Benzoate degradation: 1, 1
- Fructose and mannose metabolism: 1, 1
- Miscellaneous: 1, 2
- Biosynthesis of siderophore group nonribosomal peptides: 1, 1
- Unassigned: 1, 2
- Oxidative phosphorylation: 1, 1
- Selenoamino acid metabolism: 1, 1
- Sulfur metabolism: 1, 0